One subsystem of model_1 (rafaefarrukh/BSc_Thesis), a genome-scale metabolic model of an organism or community that the file does not name: 14 reactions and 19 genes.
The model file names no subsystems; reactions are grouped by the subsystem or pathway that their identifiers have in BiGG, VMH, KEGG or MetaCyc, so a group may be only a fragment of its pathway.

1. Alkaline phosphatase  Dihydroneopterin, EC 3.1.3.1
   2-Amino-4-hydroxy-6-(erythro-1,2,3-trihydroxypropyl)dihydropteridine triphosphate + 3 H2O → Dihydroneopterin + 2 H+ + 3 Phosphate  (cytosol)
   Genes: BHNFPM_04404

2. Folate reductase, EC 1.5.1.3
   Folate + H+ + Nicotinamide adenine dinucleotide phosphate - reduced → 7,8-Dihydrofolate + Nicotinamide adenine dinucleotide phosphate  (cytosol)
   Genes: BHNFPM_02624

3. Aminomethyltransferase, EC 2.1.2.10
   5-Formyltetrahydrofolate + H+ → H2O + 5,10-Methenyltetrahydrofolate  (cytosol)
   Genes: BHNFPM_02920

4. Methenyltetrahydrofolate cyclohydrolase, EC 1.5.1.15, 3.5.4.9
   H2O + 5,10-Methenyltetrahydrofolate ⇌ 10-Formyltetrahydrofolate + H+  (cytosol)
   Genes: BHNFPM_02635 or BHNFPM_02849 or BHNFPM_04245

5. Methenyltetrahydrofolate cyclohydrolase, EC 1.5.1.15, 3.5.4.9
   H2O + 5,10-Methenyltetrahydrofolate → 10-Formyltetrahydrofolate + H+  (cytosol)
   Genes: BHNFPM_04245

6. Methylenetetrahydrofolate dehydrogenase (NADP), EC 1.5.1.5
   5,10-Methylenetetrahydrofolate + Nicotinamide adenine dinucleotide phosphate ⇌ 5,10-Methenyltetrahydrofolate + Nicotinamide adenine dinucleotide phosphate - reduced  (cytosol)
   Genes: BHNFPM_02849 or BHNFPM_04245

7. 5 formethyltetrahydrofolate cyclo ligase, EC 6.3.3.2
   5-Formyltetrahydrofolate + ATP → ADP + 5,10-Methenyltetrahydrofolate + Phosphate  (cytosol)
   Genes: BHNFPM_02920

8. Formate-tetrahydrofolate ligase, EC 6.3.4.3
   ATP + Formate + 5,6,7,8-Tetrahydrofolate → 10-Formyltetrahydrofolate + ADP + Phosphate  (cytosol)
   Genes: BHNFPM_02635

9. Glycolaldehyde dehydrogenase, EC 1.2.1.21
   Glycolaldehyde + H2O + Nicotinamide adenine dinucleotide → Glycolate + 2 H+ + Nicotinamide adenine dinucleotide - reduced  (cytosol)
   Genes: BHNFPM_00526 or BHNFPM_00609 or BHNFPM_01082 or BHNFPM_01180 or BHNFPM_03431

10. Glycine Cleavage System, EC 1.4.4.2, 1.8.1.4, 2.1.2.10
   Glycine + Nicotinamide adenine dinucleotide + 5,6,7,8-Tetrahydrofolate → CO2 + 5,10-Methylenetetrahydrofolate + Nicotinamide adenine dinucleotide - reduced + Ammonium  (cytosol)
   Genes: BHNFPM_00322 or BHNFPM_02875 or (BHNFPM_00322 and BHNFPM_02877 and BHNFPM_03304)

11. Methylenetetrahydrofolate dehydrogenase  NAD, EC 1.5.1.15
   5,10-Methylenetetrahydrofolate + Nicotinamide adenine dinucleotide → 5,10-Methenyltetrahydrofolate + Nicotinamide adenine dinucleotide - reduced  (cytosol)
   Genes: BHNFPM_00951

12. 5 10 methylenetetrahydrofolatereductase  NADPH, EC 1.5.1.20
   2 H+ + 5,10-Methylenetetrahydrofolate + Nicotinamide adenine dinucleotide phosphate - reduced → 5-Methyltetrahydrofolate + Nicotinamide adenine dinucleotide phosphate  (cytosol)
   Genes: BHNFPM_02190

13. 2-amino-4-hydroxy-6-hydroxymethyldihydropteridine diphosphokinase
   2 Amino 4 hydroxy 6 hydroxymethyl 7 8 dihydropteridine + ATP → 2 Amino 4 hydroxy 6 hydroxymethyl 7 8 dihydropteridine diphosphate + AMP + H+  (cytosol)
   Genes: BHNFPM_00107

14. Dihydropteroate synthase, EC 2.5.1.15
   2 Amino 4 hydroxy 6 hydroxymethyl 7 8 dihydropteridine diphosphate + 4-Aminobenzoate → Dihydropteroate + Diphosphate  (cytosol)
   Genes: BHNFPM_00105

Subsystem: Folate Metabolism